# Integrated stress response (ISR) signaling pathway - Serratia sp. HRI
KEGG pathway serh04156
Organism: Serratia sp. HRI (Prokaryotes > Bacteria > Enterobacteria > Serratia)
Projected from a reference pathway through KEGG orthologs, so not all of it need apply to this organism.
Only part of this genome's gene assignments is listed here.
Class: Cellular Processes > Cell growth and death

Genes:
- dnaK (GF111_09585): molecular chaperone DnaK [K04043]
- groL (GF111_11270): (GenBank) chaperonin GroEL [K04077; EC 5.6.1.7]
- htpG (GF111_07525): molecular chaperone HtpG [K04079]
- GF111_23670: gamma-glutamylcyclotransferase [K07232; EC 4.3.2.7]
